# De Novo Triacylglycerol Biosynthesis TG(18:1(9Z)/18:3(9Z,12Z,15Z)/22:0) (SMP0066446, PW067456)

Organism: Mus musculus
Category: Metabolic

## Description
A triglyceride (TG, triacylglycerol, TAG, or triacylglyceride) is an ester derived from glycerol and three fatty acids. Triglycerides are the main constituents of body fat in humans and other animals, as well as vegetable fat. They are also present in the blood to enable the bidirectional transference of adipose fat and blood glucose from the liver, and are a major component of human skin oils (Wikipedia). De novo biosynthesis of triglycerides is also known as the phosphatidic acid pathway, and it is mainly associated with the liver and adipose tissue. All membrane-localized enzymes are coloured dark green in the image. First, dihydroxyacetone phosphate (or glycerone phosphate) from glycolysis is used by the cytosolic enzyme glycerol-3-phosphate dehydrogenase [NAD(+)] to synthesize sn-glycerol 3-phosphate. Second, the mitochondrial outer membrane enzyme glycerol-3-phosphate acyltransferase esterifies an acyl-group to the sn-1 position of sn-glycerol 3-phosphate to form 1-acyl-sn-glycerol 3-phosphate (lysophosphatidic acid or LPA). The next three steps are localized to the endoplasmic reticulum membrane. The enzyme 1-acyl-sn-glycerol-3-phosphate acyltransferase converts LPA into phosphatidic acid (1,2-diacyl-sn-glycerol 3-phosphate) by esterifying an acyl-group to the sn-2 position of the glycerol backbone. Next, magnesium-dependent phosphatidate phosphatase catalyzes the conversion of phosphatidic acid into diacylglycerol. Last, the enzyme diacylglycerol O-acyltransferase synthesizes triacylglycerol from diacylglycerol and a fatty acyl-CoA.

## Steps
1. NADH + Dihydroxyacetone phosphate + Hydrogen Ion => NAD + Glycerol 3-phosphate; catalyst: Glycerol-3-phosphate dehydrogenase [NAD(+)], cytoplasmic (Gpd1)
2. Oleoyl-CoA + Glycerol 3-phosphate => Coenzyme A + LPA(18:1(9Z)/0:0); catalyst: Glycerol-3-phosphate acyltransferase 1, mitochondrial (Gpam)
3. Transport: LPA(18:1(9Z)/0:0) [Mitochondrial Outer Membrane] => LPA(18:1(9Z)/0:0) [Endoplasmic Reticulum Membrane]
4. LPA(18:1(9Z)/0:0) + alpha-Linolenoyl-CoA => Coenzyme A + PA(18:1(9Z)/18:3(9Z,12Z,15Z)); catalyst: 1-acyl-sn-glycerol-3-phosphate acyltransferase beta (Agpat2)
5. Water + PA(18:1(9Z)/18:3(9Z,12Z,15Z)) => DG(18:1(9Z)/18:3(9Z,12Z,15Z)/0:0) + Phosphate; catalyst: Phosphatidate phosphatase LPIN1 (Lpin1)
6. Docosanoyl-CoA + DG(18:1(9Z)/18:3(9Z,12Z,15Z)/0:0) => TG(18:1(9Z)/18:3(9Z,12Z,15Z)/22:0) + Coenzyme A; catalyst: Diacylglycerol O-acyltransferase 1 (Dgat1)

## Linked pathways
Glycolysis via Dihydroxyacetone phosphate

## Proteins
Diacylglycerol O-acyltransferase 1 (Dgat1, Q9Z2A7); Glycerol-3-phosphate acyltransferase 1, mitochondrial (Gpam, Q61586); Phosphatidate phosphatase LPIN1 (Lpin1, Q91ZP3); 1-acyl-sn-glycerol-3-phosphate acyltransferase beta (Agpat2, Q8K3K7); Glycerol-3-phosphate dehydrogenase [NAD(+)], cytoplasmic (Gpd1, P13707)

## Metabolites
Coenzyme A; DG(18:1(9Z)/18:3(9Z,12Z,15Z)/0:0); Dihydroxyacetone phosphate; Docosanoyl-CoA; Glycerol 3-phosphate; Hydrogen Ion; LPA(18:1(9Z)/0:0); NAD; NADH; Oleoyl-CoA; PA(18:1(9Z)/18:3(9Z,12Z,15Z)); Phosphate; TG(18:1(9Z)/18:3(9Z,12Z,15Z)/22:0); Water; alpha-Linolenoyl-CoA